One subsystem of complete metabolite info (LewisLabUCSD/celegans_reconciliation), a genome-scale metabolic model of an organism or community that the file does not name: 3 reactions.

reaction | equation | compartment | EC | gene rule | PMID
Farnesyl-diphosphate farnesyltransferase | 2 all-trans-farnesyl diphosphate [mitochondrion] -> presqualene diphosphate [extracellular space] + diphosphate [cytosol] | several | 2.5.1.21 | - | -
squalene synthase | presqualene diphosphate [extracellular space] + H+ [mitochondrion] + NADPH [cytosol] -> squalene [cytosol] + diphosphate [cytosol] + NADP+ [extracellular space] | several | 2.5.1.21 | - | -
RXN909_31_c | squalene [cytosol] + H+ [mitochondrion] + NADPH [cytosol] + oxygen [extracellular space] -> H2O [cytosol] + (S)-2,3-epoxysqualene [extracellular space] + NADP+ [extracellular space] | several | 1.14.99.7 | - | -

Subsystem: epoxysqualene biosynthesis